Cardiolipin Biosynthesis CL(i-12:0/i-21:0/a-15:0/i-14:0) (SMP0054015, PW054923)

Organism: Homo sapiens
Category: Disease

Summary
Cardiolipin (CL) is an important component of the inner mitochondrial membrane where it constitutes about 20% of the total lipid composition. It is essential for the optimal function of numerous enzymes that are involved in mitochondrial energy metabolism. (Wikipedia) Cardiolipin biosynthesis occurs mainly in the mitochondria, but there also exists an alternative synthesis route for CDP-diacylglycerol that takes place in the endoplasmic reticulum. This second route may supplement this pathway. All membrane-localized enzymes are coloured dark green in the image. First, dihydroxyacetone phosphate (or glycerone phosphate) from glycolysis is used by the cytosolic enzyme glycerol-3-phosphate dehydrogenase [NAD(+)] to synthesize sn-glycerol 3-phosphate. Second, the mitochondrial outer membrane enzyme glycerol-3-phosphate acyltransferase esterifies an acyl-group to the sn-1 position of sn-glycerol 3-phosphate to form 1-acyl-sn-glycerol 3-phosphate (lysophosphatidic acid or LPA). Third, the enzyme 1-acyl-sn-glycerol-3-phosphate acyltransferase converts LPA into phosphatidic acid (PA or 1,2-diacyl-sn-glycerol 3-phosphate) by esterifying an acyl-group to the sn-2 position of the glycerol backbone. PA is then transferred to the inner mitochondrial membrane to continue cardiolipin synthesis. Fourth, magnesium-dependent phosphatidate cytidylyltransferase catalyzes the conversion of PA into CDP-diacylglycerol. Fifth, CDP-diacylglycerol--glycerol-3-phosphate 3-phosphatidyltransferase synthesizes phosphatidylglycerophosphate (PGP). Sixth, phosphatidylglycerophosphatase and protein-tyrosine phosphatase dephosphorylates PGP to form phosphatidylglycerol (PG). Last, cardiolipin synthase catalyzes the synthesis of cardiolipin by transferring a phosphatidyl group from a second CDP-diacylglycerol to PG. It requires a divalent metal cation cofactor. Newly synthesized cardiolipins undergo remodeling, a process carried out by the enzyme tafazzin. A mutated tafazzin gene disrupts this post-synthetic remodeling and causes Barth syndrome (BTHS), an X-linked human disease (PMID: 16973164). BTHS patients seem to lack acyl specificity and consequently, many potential cardiolipin species can exist (PMID: 16226238).

Steps
1. NADH + Dihydroxyacetone phosphate + Hydrogen Ion => NAD + Glycerol 3-phosphate; catalysed by Glycerol-3-phosphate dehydrogenase [NAD(+)], cytoplasmic (GPD1)
2. Isododecanoyl-CoA + Glycerol 3-phosphate => Coenzyme A + LPA(i-12:0/0:0); catalysed by Glycerol-3-phosphate acyltransferase 1, mitochondrial (GPAM)
3. LPA(i-12:0/0:0) + Isoheneicosanoyl-CoA => Coenzyme A + PA(i-12:0/i-21:0); catalysed by 1-acyl-sn-glycerol-3-phosphate acyltransferase epsilon (AGPAT5)
4. Cytidine triphosphate + PA(i-12:0/i-21:0) => CDP-DG(i-12:0/i-21:0) + Pyrophosphate; catalysed by Phosphatidate cytidylyltransferase 2 (CDS2); EC 2.7.7.41
5. CDP-DG(i-12:0/i-21:0) + Glycerol 3-phosphate => Cytidine monophosphate + PGP(i-12:0/i-21:0); catalysed by CDP-diacylglycerol--glycerol-3-phosphate 3-phosphatidyltransferase, mitochondrial (PGS1); EC 2.7.8.5
6. Water + PGP(i-12:0/i-21:0) => Phosphate + PG(i-12:0/i-21:0); catalysed by Phosphatidylglycerophosphatase and protein-tyrosine phosphatase 1 (PTPMT1)
7. CDP-DG(a-15:0/i-14:0) + PG(i-12:0/i-21:0) => Cytidine monophosphate + CL(i-12:0/i-21:0/a-15:0/i-14:0); catalysed by Cardiolipin synthase (CRLS1)

Linked pathways
Glycolysis via Dihydroxyacetone phosphate

Proteins
Phosphatidate cytidylyltransferase 2 (CDS2, O95674); Cardiolipin synthase (CRLS1, Q9UJA2); CDP-diacylglycerol--glycerol-3-phosphate 3-phosphatidyltransferase, mitochondrial (PGS1, Q32NB8); Glycerol-3-phosphate acyltransferase 1, mitochondrial (GPAM, Q9HCL2); Glycerol-3-phosphate dehydrogenase [NAD(+)], cytoplasmic (GPD1, P21695); Phosphatidylglycerophosphatase and protein-tyrosine phosphatase 1 (PTPMT1, Q8WUK0); 1-acyl-sn-glycerol-3-phosphate acyltransferase epsilon (AGPAT5, Q9NUQ2)

Metabolites
CDP-DG(a-15:0/i-14:0); CDP-DG(i-12:0/i-21:0); CL(i-12:0/i-21:0/a-15:0/i-14:0); Coenzyme A; Cytidine monophosphate; Cytidine triphosphate; Dihydroxyacetone phosphate; Glycerol 3-phosphate; Hydrogen Ion; Isododecanoyl-CoA; Isoheneicosanoyl-CoA; LPA(i-12:0/0:0); NAD; NADH; PA(i-12:0/i-21:0); PG(i-12:0/i-21:0); PGP(i-12:0/i-21:0); Phosphate; Pyrophosphate; Water

References
PMID 16678169, PMID 21173190, PMID 22409430, PMID 18238778, PMID 16460752, PMID 24549054, PMID 7772607, PMID 14702039, PMID 17974005